AGORA2 Streptococcus agalactiae MRI Z1 203: Fructose and mannose metabolism
Organism: Streptococcus agalactiae MRI Z1 203
16 reactions and 24 genes.

1. ATP:erythritol 4-phosphotransferase
   ATP + Erythritol <=> ADP + D-Erythritol 4-phosphate  (cytosol)
   Genes: glpK or SAG0116_RS0103665

2. Fructose-2, 6-Bisphosphate 2-Phosphatase, EC 3.1.3.46
   beta-D-fructofuranose 2,6-bisphosphate(4-) + Water => D-Fructose 6-phosphate + hydrogenphosphate  (cytosol)
   Genes: SAG0116_RS0106655

3. ADP:D-fructose-6-phosphate 1-phosphotransferase
   ADP + D-Fructose 6-phosphate <=> AMP + D-Fructose 1,6-bisphosphate + proton  (cytosol)
   Genes: WP_000065860.1 or SAG0116_RS0102985

4. ITP:D-fructose-6-phosphate 1-phosphotransferase
   D-Fructose 6-phosphate + ITP(3-) <=> D-Fructose 1,6-bisphosphate + proton + IDP(3-)  (cytosol)
   Genes: SAG0116_RS0109305

5. D-Fructose-6-phosphate D-erythrose-4-phosphate-lyase, EC 4.1.2.22
   D-Fructose 6-phosphate + hydrogenphosphate => Acetyl phosphate + D-Erythrose 4-phosphate + Water  (cytosol)
   Genes: SAG0116_RS0109170

6. Mannose-6-Phosphate Isomerase, EC 5.3.1.8
   D-Mannose 6-phosphate <=> D-Fructose 6-phosphate  (cytosol)
   Genes: SAG0116_RS0108620 or WP_001294263.1 or SAG0116_RS0108445

7. UTP:D-Fructose-6-Phosphate 1-Phosphotransferase
   D-Fructose 6-phosphate + UTP => D-Fructose 1,6-bisphosphate + proton + UDP  (cytosol)
   Genes: SAG0116_RS0109305

8. Fucokinase, EC 2.7.1.52
   ATP + L-fucose => ADP + L-Fucose 1-phosphate + proton  (cytosol)
   Genes: SAG0116_RS0102195 or WP_000640758.1

9. Rhamnulose-1-phosphate aldolase, EC 4.1.2.19
   L-Rhamnulose 1-phosphate <=> Dihydroxyacetone phosphate + (S)-lactaldehyde  (cytosol)
   Genes: SAG0116_RS0109170

10. D-Fructose 1-Phosphate D-Glyceraldehyde-3-Phosphate-Lyase, EC 4.1.2.13
   D-Fructose 1-phosphate <=> Dihydroxyacetone phosphate + D-Glyceraldehyde  (cytosol)
   Genes: SAG0116_RS0102945

11. Triokinase, EC 2.7.1.28
   ATP + D-Glyceraldehyde => ADP + Glyceraldehyde 3-phosphate + proton  (cytosol)
   Genes: SAG0116_RS0104065 or SAG0116_RS0104710 or SAG0116_RS0105855 or WP_000869898.1

12. salicylaldehyde:NAD+ oxidoreductase
   Water + Nicotinamide adenine dinucleotide + Salicylaldehyde <=> 2 proton + Nicotinamide adenine dinucleotide - reduced + Salicylic acid, o-Hydroxybenzoic acid  (cytosol)
   Genes: WP_000542452.1 or SAG0116_RS0105960

13. xylose isomerase, EC 5.3.1.5
   D-glucose <=> D-Fructose  (cytosol)
   Genes: SAG0116_RS0110330 or QOR44_RS02235

14. Hexokinase (D-Fructose:ATP), EC 2.7.1.1, 2.7.1.4
   ATP + D-Fructose => ADP + D-Fructose 6-phosphate + proton  (cytosol)
   Genes: WP_000164268.1 or SAG0116_RS0108625

15. Ketohexokinase, EC 2.7.1.3
   ATP + D-Fructose => ADP + D-Fructose 1-phosphate + proton  (cytosol)
   Genes: SAG0116_RS0105350

16. UTP:D-Tagatose 6-phosphate 1-phosphotransferase
   D-Tagatose 6-phosphate + UTP <=> proton + D-Tagatose 1,6-biphosphate + UDP  (cytosol)
   Genes: SAG0116_RS0109305